One subsystem of AGORA2 Enterococcus faecium E1133, a genome-scale metabolic model of Enterococcus faecium E1133, version 2.01: 11 reactions and 11 genes.

- N-acetyl-D-glucosamine + ATP => N-acetyl-D-glucosamine 6-phosphate(2-) + ADP + H+ in the cytosol. N-Acetylglucosamine Kinase (EC 2.7.1.59), no gene assigned.
- N-acetyl-D-glucosamine 6-phosphate(2-) + H2O => Acetate + D-Glucosamine 6-phosphate in the cytosol. N-Acetylglucosamine-6-Phosphate Deacetylase (EC 3.5.1.25), encoded by OGS_RS07620.
- D-Glucosamine 6-phosphate + H2O => D-Fructose 6-phosphate + Ammonium in the cytosol. Glucosamine-6-Phosphate Deaminase (EC 3.5.99.6), encoded by OGS_RS04415.
- D-Fructose 6-phosphate + L-glutamine => D-Glucosamine 6-phosphate + L-glutamate in the cytosol. Glutamine-Fructose-6-Phosphate Transaminase (EC 2.6.1.16), encoded by 1138890.3.290.peg.
- N-acetyl-D-mannosamine 6-phosphate(2-) <=> N-acetyl-D-glucosamine 6-phosphate(2-) in the cytosol. N-acetylmannosamine 6-phosphate epimerase (EC 5.1.3.9), encoded by OGS_RS13310 or OGS_RS06095.
- N-acetyl-D-mannosamine + ATP => N-acetyl-D-mannosamine 6-phosphate(2-) + ADP + H+ in the cytosol. N-Acetyl-D-Mannosamine Kinase (EC 2.7.1.60), encoded by OGS_RS16330.
- N-Acetyl-D-glucosamine 1-phosphate + H+ + UTP => Diphosphate + UDP-N-acetyl-alpha-D-glucosamine(2-) in the cytosol. UDP-N-Acetylglucosamine Diphosphorylase (EC 2.7.7.23), encoded by 1138890.3.1482_5_4.peg.
- UDP-N-acetyl-alpha-D-glucosamine(2-) <=> UDP-N-acetyl-D-mannosamine in the cytosol. UDP-N-acetylglucosamine 2-epimerase (EC 5.1.3.14), no gene assigned.
- UDP-N-acetyl-D-mannosamine + Undecaprenyl diphospho N-acetyl-glucosamine <=> N-Acetyl-beta-D-mannosaminyl-1,4-N-acetyl-D- glucosaminyldiphosphoundecaprenol + H+ + UDP in the cytosol. beta-1,4-N-acetylmannosaminyltransferase (EC 2.4.1.187), no gene assigned.
- UDP-N-acetyl-alpha-D-glucosamine(2-) <=> UDP-N-acetyl-D-galactosamine(2-) in the cytosol. UDP-N-Acetylglucosamine 4-Epimerase (EC 5.1.3.7), encoded by OGS_RS11880 or OGS_RS04995.
- Phosphoenolpyruvate + UDP-N-acetyl-alpha-D-glucosamine(2-) <=> phosphate + UDP-N-acetyl-3-O-(1-carboxyvinyl)-D-glucosamine in the cytosol. UDP-N-acetylglucosamine 1-carboxyvinyltransferase (EC 2.5.1.7), encoded by OGS_RS11240 or OGS_RS16350.

Subsystem: Aminosugar metabolism